One subsystem of GCA_003479805.1 (dienerlab/2026_strain_course), a genome-scale metabolic model of an organism or community that the file does not name: 10 reactions and 9 genes.

1. hydrogen-carbonate:L-glutamine amido-ligase (ADP-forming, carbamate-phosphorylating), EC 6.3.5.5
   H2O + 2 ATP + L-Glutamine + H2CO3 => Phosphate + 2 H+ + 2 ADP + L-Glutamate + Carbamoylphosphate  (cytosol)
   Genes: QUHV01000019_1_2 and QUHV01000019_1_3

2. Acetyl-CoA:L-glutamate N-acetyltransferase, EC 2.3.1.1
   L-Glutamate + Acetyl-CoA => H+ + CoA + N-Acetyl-L-glutamate  (cytosol)
   Genes: QUHV01000005_1_56 or QUHV01000015_1_35

3. ATP:N-acetyl-L-glutamate 5-phosphotransferase, EC 2.7.2.8
   ATP + N-Acetyl-L-glutamate <=> ADP + n-acetylglutamyl-phosphate  (cytosol)
   Genes: QUHV01000015_1_34

4. N-acetyl-L-glutamate-5-semialdehyde:NADP+ 5-oxidoreductase (phosphrylating), EC 1.2.1.38
   Phosphate + NADP + 2-Acetamido-5-oxopentanoate <=> H+ + NADPH + n-acetylglutamyl-phosphate  (cytosol)
   Genes: QUHV01000015_1_36

5. N2-Acetyl-L-ornithine:L-glutamate N-acetyltransferase, EC 2.3.1.35
   L-Glutamate + N-Acetylornithine => N-Acetyl-L-glutamate + Ornithine  (cytosol)
   Genes: QUHV01000015_1_35

6. Carbamoyl-phosphate:L-ornithine carbamoyltransferase, EC 2.1.3.3
   Carbamoylphosphate + Ornithine => Phosphate + H+ + Citrulline  (cytosol)
   Genes: QUHV01000012_1_34

7. L-Citrulline:L-aspartate ligase (AMP-forming), EC 6.3.4.5
   ATP + L-Aspartate + Citrulline => PPi + 2 H+ + AMP + L-Argininosuccinate  (cytosol)
   Genes: QUHV01000005_1_57

8. 2-(Nomega-L-arginino)succinate arginine-lyase (fumarate-forming), EC 4.3.2.1
   L-Argininosuccinate <=> Fumarate + L-Arginine  (cytosol)
   Genes: QUHV01000005_1_56

9. N2-Acetyl-L-ornithine:2-oxoglutarate aminotransferase, EC 2.6.1.11
   2-Oxoglutarate + N-Acetylornithine <=> L-Glutamate + 2-Acetamido-5-oxopentanoate  (cytosol)
   Genes: QUHV01000015_1_33

10. rxn07456, EC 6.3.5.5
   2 ATP + NH3 + H2CO3 => Phosphate + 2 H+ + 2 ADP + Carbamoylphosphate  (cytosol)
   Genes: QUHV01000019_1_2 and QUHV01000019_1_3

Genes: QUHV01000005_1_56, QUHV01000015_1_35, QUHV01000019_1_2, QUHV01000019_1_3, QUHV01000012_1_34, QUHV01000005_1_57, QUHV01000015_1_33, QUHV01000015_1_34, QUHV01000015_1_36

Subsystem: L-arginine biosynthesis II (acetyl cycle)